One subsystem of AGORA2 Eubacterium rectale ERR1022482, a genome-scale metabolic model of Eubacterium rectale ERR1022482, version 2.01: 9 reactions and 8 genes.

reaction | equation | compartment | EC | gene rule | PMID
Acetyl Coenzyme A C-Acetyltransferase | 2 Acetyl-CoA ⇌ Acetoacetyl-CoA + Coenzyme A | cytosol | 2.3.1.9 | ERR1022482.contigs.RAST.CDS.3382 or ERR1022482.contigs.RAST.CDS.3382 | -
anthranilate synthase | chorismate + L-glutamine → anthranilate + L-glutamate + proton + Pyruvate | cytosol | 4.1.3.27 | ERR1022482.contigs.RAST.CDS.3578 and ERR1022482.contigs.RAST.CDS.3579 | -
anthranilate phosphoribosyltransferase | anthranilate + 5-Phospho-alpha-D-ribose 1-diphosphate → Diphosphate + N-(5-Phospho-D-ribosyl)anthranilate | cytosol | 2.4.2.18 | ERR1022482.contigs.RAST.CDS.3577 | -
phosphoribosylanthranilate isomerase | N-(5-Phospho-D-ribosyl)anthranilate ⇌ 1-(2-Carboxyphenylamino)-1-deoxy-D-ribulose 5-phosphate | cytosol | 5.3.1.24 | ERR1022482.contigs.RAST.CDS.488 | -
indole-3-glycerol-phosphate synthase | 1-(2-Carboxyphenylamino)-1-deoxy-D-ribulose 5-phosphate + proton → C-(3-Indolyl)-glycerol 3-phosphate + Carbon dioxide + Water | cytosol | 4.1.1.48 | ERR1022482.contigs.RAST.CDS.3576 | -
tryptophan synthase (indoleglycerol phosphate) | C-(3-Indolyl)-glycerol 3-phosphate + L-serine → Glyceraldehyde 3-phosphate + Water + L-tryptophan | cytosol | 4.2.1.20 | ERR1022482.contigs.RAST.CDS.3574 and ERR1022482.contigs.RAST.CDS.3575 | -
(1S,2R)-1-C-(indol-3-yl)glycerol 3-phosphate | C-(3-Indolyl)-glycerol 3-phosphate ⇌ Glyceraldehyde 3-phosphate + Indole | cytosol | 4.2.1.20 | ERR1022482.contigs.RAST.CDS.3574 and ERR1022482.contigs.RAST.CDS.3575 | -
tryptophan synthase (indole) | Indole + L-serine → Water + L-tryptophan | cytosol | 4.2.1.122, 4.2.1.20 | ERR1022482.contigs.RAST.CDS.3575 and ERR1022482.contigs.RAST.CDS.3574 | -
anthranilate synthase 2 | chorismate + Ammonium → anthranilate + Water + proton + Pyruvate | cytosol | 4.1.3.27 | ERR1022482.contigs.RAST.CDS.3579 and ERR1022482.contigs.RAST.CDS.3578 | -

Genes: ERR1022482.contigs.RAST.CDS.3382, ERR1022482.contigs.RAST.CDS.3577, ERR1022482.contigs.RAST.CDS.3578, ERR1022482.contigs.RAST.CDS.3579, ERR1022482.contigs.RAST.CDS.3576, ERR1022482.contigs.RAST.CDS.488, ERR1022482.contigs.RAST.CDS.3574, ERR1022482.contigs.RAST.CDS.3575

Subsystem: Tryptophan metabolism